One subsystem of reduced_model_WT_P2_Bio141_with_exchange_reactions (LewisLabUCSD/iCHO3K), a genome-scale metabolic model of an organism or community that the file does not name: 923 reactions and 202 genes (part 5 of 6).

reaction | equation | compartment | EC | gene rule | PMID
Y+LAT2 Utilized transport | l-valine [cytosol] + sodium [extracellular space] + l-methionine [extracellular space] → l-methionine [cytosol] + sodium [cytosol] + l-valine [extracellular space] | several | - | Slc7a6 and Slc3a2 | -
Y+LAT2 Utilized transport | l-methionine [cytosol] + sodium [extracellular space] + l-threonine [extracellular space] → l-threonine [cytosol] + sodium [cytosol] + l-methionine [extracellular space] | several | - | Slc7a6 and Slc3a2 | -
Y+LAT2 Utilized transport | l-threonine [cytosol] + sodium [extracellular space] + l-methionine [extracellular space] → l-methionine [cytosol] + sodium [cytosol] + l-threonine [extracellular space] | several | - | Slc7a6 and Slc3a2 | -
L-threonine via sodium symport | sodium [extracellular space] + l-threonine [extracellular space] → l-threonine [cytosol] + sodium [cytosol] | several | - | Slc38a1 or Slc38a2 or Slc38a4 | -
Amino Acid-Polyamine-Organocation (APC) TCDB:2.A.3.8.1 | l-threonine [cytosol] + l-tryptophan [extracellular space] ⇌ l-tryptophan [cytosol] + l-threonine [extracellular space] | several | - | Slc7a5 | -
Amino Acid-Polyamine-Organocation (APC) TCDB:2.A.3.8.1 | l-threonine [cytosol] + l-tyrosine [extracellular space] ⇌ l-tyrosine [cytosol] + l-threonine [extracellular space] | several | - | Slc7a5 | -
Amino Acid-Polyamine-Organocation (APC) TCDB:2.A.3.8.1 | l-threonine [cytosol] + l-valine [extracellular space] ⇌ l-valine [cytosol] + l-threonine [extracellular space] | several | - | Slc7a5 and Slc3a2 | -
Y+LAT2 Utilized transport | l-tryptophan [cytosol] + sodium [extracellular space] + l-threonine [extracellular space] → l-threonine [cytosol] + sodium [cytosol] + l-tryptophan [extracellular space] | several | - | Slc7a6 and Slc3a2 | -
Y+LAT2 Utilized transport | l-threonine [cytosol] + sodium [extracellular space] + l-tryptophan [extracellular space] → l-tryptophan [cytosol] + sodium [cytosol] + l-threonine [extracellular space] | several | - | Slc7a6 and Slc3a2 | -
Y+LAT2 Utilized transport | l-tyrosine [cytosol] + sodium [extracellular space] + l-threonine [extracellular space] → l-threonine [cytosol] + sodium [cytosol] + l-tyrosine [extracellular space] | several | - | Slc7a6 and Slc3a2 | -
Y+LAT2 Utilized transport | l-threonine [cytosol] + sodium [extracellular space] + l-phenylalanine [extracellular space] → l-phenylalanine [cytosol] + sodium [cytosol] + l-threonine [extracellular space] | several | - | Slc7a6 and Slc3a2 | -
Amino Acid-Polyamine-Organocation (APC) TCDB:2.A.3.8.15 | ornithine [extracellular space] + l-phenylalanine [cytosol] → ornithine [cytosol] + l-phenylalanine [extracellular space] | several | - | (Slc7a6 or Slc7a9) and Slc3a2 | -
Y+LAT2 Utilized transport | ornithine [cytosol] + sodium [extracellular space] + l-tryptophan [extracellular space] → ornithine [extracellular space] + l-tryptophan [cytosol] + sodium [cytosol] | several | - | Slc7a6 and Slc3a2 | -
Amino Acid-Polyamine-Organocation (APC) TCDB:2.A.3.8.15 | ornithine [extracellular space] + l-tryptophan [cytosol] → ornithine [cytosol] + l-tryptophan [extracellular space] | several | - | (Slc7a6 or Slc7a9) and Slc3a2 | -
Y+LAT2 Utilized transport | ornithine [cytosol] + sodium [extracellular space] + l-phenylalanine [extracellular space] → ornithine [extracellular space] + l-phenylalanine [cytosol] + sodium [cytosol] | several | - | Slc7a6 and Slc3a2 | -
Amino Acid-Polyamine-Organocation (APC) TCDB:2.A.3.8.15 | ornithine [extracellular space] + l-tyrosine [cytosol] → ornithine [cytosol] + l-tyrosine [extracellular space] | several | - | (Slc7a6 or Slc7a9) and Slc3a2 | -
Y+LAT2 Utilized transport | ornithine [cytosol] + sodium [extracellular space] + l-tyrosine [extracellular space] → ornithine [extracellular space] + l-tyrosine [cytosol] + sodium [cytosol] | several | - | Slc7a6 and Slc3a2 | -
Amino Acid-Polyamine-Organocation (APC) TCDB:2.A.3.8.15 | ornithine [extracellular space] + l-proline [cytosol] → ornithine [cytosol] + l-proline [extracellular space] | several | - | (Slc7a6 or Slc7a9) and Slc3a2 | -
Y+LAT2 Utilized transport | ornithine [cytosol] + sodium [extracellular space] + l-proline [extracellular space] → ornithine [extracellular space] + l-proline [cytosol] + sodium [cytosol] | several | - | Slc7a6 and Slc3a2 | -
Amino Acid-Polyamine-Organocation (APC) TCDB:2.A.3.8.15 | ornithine [extracellular space] + l-valine [cytosol] → ornithine [cytosol] + l-valine [extracellular space] | several | - | (Slc7a6 or Slc7a9) and Slc3a2 | -
Y+LAT2 Utilized transport | ornithine [cytosol] + sodium [extracellular space] + l-valine [extracellular space] → ornithine [extracellular space] + l-valine [cytosol] + sodium [cytosol] | several | - | Slc7a6 and Slc3a2 | -
Amino Acid-Polyamine-Organocation (APC) TCDB:2.A.3.8.15 | ornithine [extracellular space] + l-threonine [cytosol] → ornithine [cytosol] + l-threonine [extracellular space] | several | - | (Slc7a6 or Slc7a9) and Slc3a2 | -
Y+LAT2 Utilized transport | ornithine [cytosol] + sodium [extracellular space] + l-threonine [extracellular space] → ornithine [extracellular space] + l-threonine [cytosol] + sodium [cytosol] | several | - | Slc7a6 and Slc3a2 | -
Y+LAT2 Utilized transport | l-threonine [cytosol] + sodium [extracellular space] + l-tyrosine [extracellular space] → l-tyrosine [cytosol] + sodium [cytosol] + l-threonine [extracellular space] | several | - | Slc7a6 and Slc3a2 | -
Y+LAT2 Utilized transport | l-proline [cytosol] + sodium [extracellular space] + l-threonine [extracellular space] → l-threonine [cytosol] + sodium [cytosol] + l-proline [extracellular space] | several | - | Slc7a6 and Slc3a2 | -
Y+LAT2 Utilized transport | l-tryptophan [cytosol] + sodium [extracellular space] + l-proline [extracellular space] → l-proline [cytosol] + sodium [cytosol] + l-tryptophan [extracellular space] | several | - | Slc7a6 and Slc3a2 | -
Y+LAT2 Utilized transport | l-proline [cytosol] + sodium [extracellular space] + l-tryptophan [extracellular space] → l-tryptophan [cytosol] + sodium [cytosol] + l-proline [extracellular space] | several | - | Slc7a6 and Slc3a2 | -
Y+LAT2 Utilized transport | l-tyrosine [cytosol] + sodium [extracellular space] + l-proline [extracellular space] → l-proline [cytosol] + sodium [cytosol] + l-tyrosine [extracellular space] | several | - | Slc7a6 and Slc3a2 | -
Y+LAT2 Utilized transport | l-proline [cytosol] + sodium [extracellular space] + l-tyrosine [extracellular space] → l-tyrosine [cytosol] + sodium [cytosol] + l-proline [extracellular space] | several | - | Slc7a6 and Slc3a2 | -
Y+LAT2 Utilized transport | l-valine [cytosol] + sodium [extracellular space] + l-proline [extracellular space] → l-proline [cytosol] + sodium [cytosol] + l-valine [extracellular space] | several | - | Slc7a6 and Slc3a2 | -
Y+LAT2 Utilized transport | l-proline [cytosol] + sodium [extracellular space] + l-valine [extracellular space] → l-valine [cytosol] + sodium [cytosol] + l-proline [extracellular space] | several | - | Slc7a6 and Slc3a2 | -
Y+LAT2 Utilized transport | l-threonine [cytosol] + sodium [extracellular space] + l-proline [extracellular space] → l-proline [cytosol] + sodium [cytosol] + l-threonine [extracellular space] | several | - | Slc7a6 and Slc3a2 | -
Y+LAT2 Utilized transport | l-valine [cytosol] + sodium [extracellular space] + l-threonine [extracellular space] → l-threonine [cytosol] + sodium [cytosol] + l-valine [extracellular space] | several | - | Slc7a6 and Slc3a2 | -
Y+LAT2 Utilized transport | l-threonine [cytosol] + sodium [extracellular space] + l-valine [extracellular space] → l-valine [cytosol] + sodium [cytosol] + l-threonine [extracellular space] | several | - | Slc7a6 and Slc3a2 | -
Y+LAT2 Utilized transport | l-histidine [cytosol] + sodium [extracellular space] + l-threonine [extracellular space] → l-threonine [cytosol] + sodium [cytosol] + l-histidine [extracellular space] | several | - | Slc7a6 and Slc3a2 | -
Amino Acid-Polyamine-Organocation (APC) TCDB:2.A.3.8.15 | l-threonine [cytosol] + l-lysinium(1+) [extracellular space] → l-lysinium(1+) [cytosol] + l-threonine [extracellular space] | several | - | (Slc7a6 or Slc7a9) and Slc3a2 | -
Amino Acid-Polyamine-Organocation (APC) TCDB:2.A.3.8.15 | l-threonine [cytosol] + l-argininium(1+) [extracellular space] → l-argininium(1+) [cytosol] + l-threonine [extracellular space] | several | - | (Slc7a6 or Slc7a9) and Slc3a2 | -
Amino Acid-Polyamine-Organocation (APC) TCDB:2.A.3.8.1 | l-valine [cytosol] + l-tryptophan [extracellular space] ⇌ l-tryptophan [cytosol] + l-valine [extracellular space] | several | - | Slc7a5 | -
Amino Acid-Polyamine-Organocation (APC) TCDB:2.A.3.8.1 | l-tyrosine [cytosol] + l-tryptophan [extracellular space] ⇌ l-tryptophan [cytosol] + l-tyrosine [extracellular space] | several | - | Slc7a5 | -
Y+LAT2 Utilized transport | l-tryptophan [cytosol] + sodium [extracellular space] + l-tyrosine [extracellular space] → l-tyrosine [cytosol] + sodium [cytosol] + l-tryptophan [extracellular space] | several | - | Slc7a6 and Slc3a2 | -
Y+LAT2 Utilized transport | l-tyrosine [cytosol] + sodium [extracellular space] + l-tryptophan [extracellular space] → l-tryptophan [cytosol] + sodium [cytosol] + l-tyrosine [extracellular space] | several | - | Slc7a6 and Slc3a2 | -
Y+LAT2 Utilized transport | l-tryptophan [cytosol] + sodium [extracellular space] + l-valine [extracellular space] → l-valine [cytosol] + sodium [cytosol] + l-tryptophan [extracellular space] | several | - | Slc7a6 and Slc3a2 | -
Y+LAT2 Utilized transport | l-valine [cytosol] + sodium [extracellular space] + l-tryptophan [extracellular space] → l-tryptophan [cytosol] + sodium [cytosol] + l-valine [extracellular space] | several | - | Slc7a6 and Slc3a2 | -
Amino Acid-Polyamine-Organocation (APC) TCDB:2.A.3.8.1 | l-valine [cytosol] + l-tyrosine [extracellular space] ⇌ l-tyrosine [cytosol] + l-valine [extracellular space] | several | - | Slc7a5 | -
Y+LAT2 Utilized transport | l-tyrosine [cytosol] + sodium [extracellular space] + l-valine [extracellular space] → l-valine [cytosol] + sodium [cytosol] + l-tyrosine [extracellular space] | several | - | Slc7a6 and Slc3a2 | -
Y+LAT2 Utilized transport | l-valine [cytosol] + sodium [extracellular space] + l-tyrosine [extracellular space] → l-tyrosine [cytosol] + sodium [cytosol] + l-valine [extracellular space] | several | - | Slc7a6 and Slc3a2 | -
Y+LAT2 Utilized transport | l-serine [cytosol] + sodium [extracellular space] + l-valine [extracellular space] → l-valine [cytosol] + sodium [cytosol] + l-serine [extracellular space] | several | - | Slc7a6 and Slc3a2 | -
Y+LAT2 Utilized transport | l-valine [cytosol] + sodium [extracellular space] + l-serine [extracellular space] → l-serine [cytosol] + sodium [cytosol] + l-valine [extracellular space] | several | - | Slc7a6 and Slc3a2 | -
Amino Acid-Polyamine-Organocation (APC) TCDB:2.A.3.8.15 | l-valine [cytosol] + l-argininium(1+) [extracellular space] → l-argininium(1+) [cytosol] + l-valine [extracellular space] | several | - | (Slc7a6 or Slc7a9) and Slc3a2 | -
heparan sulfate transport, golgi to extracellular | heparan sulfate proteoglycan [Golgi apparatus] → heparan sulfate proteoglycan [extracellular space] | several | - | - | -
Hypoxanthine transport | hypoxanthine [extracellular space] ⇌ hypoxanthine [cytosol] | several | - | Slc29a2 or LOC100754792 | -
L-iduronate transport, extracellular | l-iduronate [extracellular space] ⇌ l-iduronate [cytosol] | several | - | - | -
Transport of Indole-3-Acetate | indole 3 acetate c10h8no2 [cytosol] ⇌ indole 3 acetate c10h8no2 [extracellular space] | several | - | - | -
Inosine transport (diffusion) | inosine [extracellular space] ⇌ inosine [cytosol] | several | - | Slc29a2 or LOC100754792 | -
keratan sulfate II (core2) transport, golgi to extracellular | keratan sulfate ii (core 2-linked) [Golgi apparatus] → keratan sulfate ii (core 2-linked) [extracellular space] | several | - | - | -
keratan sulfate II (core4) transport, golgi to extracellular | keratan sulfate ii (core 4-linked) [Golgi apparatus] → keratan sulfate ii (core 4-linked) [extracellular space] | several | - | - | -
lactose transport from Golgi to extracellular (via vesicle) | lactose c12h22o11 [Golgi apparatus] → lactose c12h22o11 [extracellular space] | several | - | - | -
leukotriene B4 transport | atp c10h12n5o13p3 [cytosol] + h2o [cytosol] + leukotriene b4(1-) [extracellular space] ⇌ H+ [cytosol] + phosphate [cytosol] + adp c10h12n5o10p2 [cytosol] + 5,12-dihydroxy-6,8,10,14-eicosatetraenoic acid [cytosol] | several | - | Abcc4 | -
xenobiotic transport | limnen c [extracellular space] ⇌ limnen c [cytosol] | several | - | - | -
lysophosphatidylcholine transport | lysophosphatidylcholine [extracellular space] ⇌ lysophosphatidylcholine [cytosol] | several | - | Mfsd2a or Mfsd2b | -
Transport of L-malate | (s)-malate(2-) [extracellular space] ⇌ (s)-malate(2-) [cytosol] | several | - | - | -
mannose transport (uniport) | d-mannose [extracellular space] ⇌ d-mannose [cytosol] | several | - | Slc2a1 or Slc2a2 or LOC100770570 | -
HMR_9615 | 2 H+ [extracellular space] + norepinephrine [cytosol] → 2 H+ [cytosol] + norepinephrine [extracellular space] | several | - | Slc18a1 | -
xenobiotic transport | naphthalene [extracellular space] ⇌ naphthalene [cytosol] | several | - | Abcb1 | -
oagd3 hs transport | 9-o-acetylated gd3 [cytosol] ⇌ 9-o-acetylated gd3 [extracellular space] | several | - | - | -
oagt3 hs transport | 9-o-acetylated gt3 [cytosol] ⇌ 9-o-acetylated gt3 [extracellular space] | several | - | - | -
xenobiotic transport | naphthalene epoxide [extracellular space] ⇌ naphthalene epoxide [cytosol] | several | - | Abcb1 | -
Transport of 1-Alkyl 2-Acteylglycerol 3-Phosphocholine | atp c10h12n5o13p3 [cytosol] + h2o [cytosol] + 1-alkyl 2-acteylglycerol 3-phosphocholine [cytosol] → H+ [cytosol] + phosphate [cytosol] + adp c10h12n5o10p2 [cytosol] + 1-alkyl 2-acteylglycerol 3-phosphocholine [extracellular space] | several | - | Abcb4 or Abca1 or Atp8b1 or Atp8b2 or Atp10a | -
xenobiotic transport | perillyl alcohol [extracellular space] ⇌ perillyl alcohol [cytosol] | several | - | Abcb1 | -
Phosphatidylglycerol Transport by ABCa3 | atp c10h12n5o13p3 [cytosol] + h2o [cytosol] + phosphatidylglycerol(1-) [cytosol] → H+ [cytosol] + phosphate [cytosol] + adp c10h12n5o10p2 [cytosol] + phosphatidylglycerol(1-) [extracellular space] | several | - | Abca3 | -
Secretion of Phenylacetylglycine | phenylacetylglycine [cytosol] → phenylacetylglycine [extracellular space] | several | - | Slc16a5 | -
Transport of Phenylpyruvate via Proton Symport | H+ [extracellular space] + keto-phenylpyruvate [extracellular space] ⇌ H+ [cytosol] + phenylpyruvate [cytosol] | several | - | Slc16a1 or Slc16a7 or Slc16a3 | -
fatty acid transport via diffusion | phytanic acid [extracellular space] ⇌ phytanic acid [cytosol] | several | - | - | -
phosphate transport in/out via Na+ symporter | 1.5 sodium [extracellular space] + phosphate [extracellular space] ⇌ phosphate [cytosol] + 1.5 sodium [cytosol] | several | - | Slc20a1 or Slc20a2 | -
phosphate transport in/out via two Na+ symporter | 2 sodium [extracellular space] + phosphate [extracellular space] ⇌ phosphate [cytosol] + 2 sodium [cytosol] | several | - | Slc34a3 or Slc20a2 or Slc20a1 | -
Transport of Pregnenolone Sulfate, Extracellular | atp c10h12n5o13p3 [cytosol] + h2o [cytosol] + pregnenolone sulfate [cytosol] → H+ [cytosol] + phosphate [cytosol] + adp c10h12n5o10p2 [cytosol] + pregnenolone sulfate [extracellular space] | several | - | Abcb1 | -
Transport of Pregnenolone, Extracellular | atp c10h12n5o13p3 [cytosol] + h2o [cytosol] + pregnenolone [cytosol] → H+ [cytosol] + phosphate [cytosol] + adp c10h12n5o10p2 [cytosol] + pregnenolone [extracellular space] | several | - | Abcb1 | -
pyruvate reversible transport via proton symport | H+ [extracellular space] + pyruvate [extracellular space] ⇌ H+ [cytosol] + pyruvate [cytosol] | several | - | Slc16a3 or Slc16a7 or Slc16a1 | -
Acetoacetate/Pyruvate extracellular transport | acetoacetate [cytosol] + pyruvate [extracellular space] ⇌ pyruvate [cytosol] + acetoacetate [extracellular space] | several | - | Slc16a1 | -
acetoacetate transport via proton symport | H+ [extracellular space] + acetoacetate [extracellular space] ⇌ H+ [cytosol] + acetoacetate [cytosol] | several | - | Slc16a1 or Slc16a7 or Slc16a8 or Slc16a3 or Slc16a14 | -
Acetoacetate/Acetate extracellular transport | acetoacetate [cytosol] + acetate [extracellular space] ⇌ acetate [cytosol] + acetoacetate [extracellular space] | several | - | Slc16a1 | -
acetate reversible transport via proton symport | H+ [extracellular space] + acetate [extracellular space] ⇌ H+ [cytosol] + acetate [cytosol] | several | - | Slc16a1 or Slc16a7 or Slc16a8 or Slc16a3 or Slc16a14 | -
2-Hydroxybutyrate/Acetate extracellular transport | 2 hydroxybutyrate c4h7o3 [cytosol] + acetate [extracellular space] ⇌ acetate [cytosol] + 2 hydroxybutyrate c4h7o3 [extracellular space] | several | - | Slc16a1 | -
2-hydroxybutyrate cotransport with proton | H+ [extracellular space] + 2 hydroxybutyrate c4h7o3 [extracellular space] ⇌ H+ [cytosol] + 2 hydroxybutyrate c4h7o3 [cytosol] | several | - | Slc16a7 or Slc16a1 or Slc16a3 or Slc16a8 | -
2-Hydroxybutyrate/Acetoacetate extracellular transport | acetoacetate [cytosol] + 2 hydroxybutyrate c4h7o3 [extracellular space] ⇌ 2 hydroxybutyrate c4h7o3 [cytosol] + acetoacetate [extracellular space] | several | - | Slc16a1 | -
2-Hydroxybutyrate/pyruvate extracellular transport | 2 hydroxybutyrate c4h7o3 [cytosol] + pyruvate [extracellular space] ⇌ pyruvate [cytosol] + 2 hydroxybutyrate c4h7o3 [extracellular space] | several | - | Slc16a1 | -
2-Hydroxybutyrate/Formate extracellular transport | 2 hydroxybutyrate c4h7o3 [cytosol] + formate [extracellular space] ⇌ formate [cytosol] + 2 hydroxybutyrate c4h7o3 [extracellular space] | several | - | Slc16a1 | -
2-Hydroxybutyrate/Propionate extracellular transport | 2 hydroxybutyrate c4h7o3 [cytosol] + propionate (n-c3:0) [extracellular space] ⇌ 2 hydroxybutyrate c4h7o3 [extracellular space] + propionate (n-c3:0) [cytosol] | several | - | Slc16a1 | -
2-Hydroxybutyrate/Lactate extracellular transport | (s)-lactate [extracellular space] + 2 hydroxybutyrate c4h7o3 [cytosol] ⇌ (s)-lactate [cytosol] + 2 hydroxybutyrate c4h7o3 [extracellular space] | several | - | Slc16a1 | -
2-Hydroxybutyrate/Butyrate extracellular transport | 2 hydroxybutyrate c4h7o3 [cytosol] + butyrate (n-c4:0) [extracellular space] ⇌ 2 hydroxybutyrate c4h7o3 [extracellular space] + butyrate (n-c4:0) [cytosol] | several | - | Slc16a1 | -
2-Hydroxybutyrate/retinoate extracellular transport | 2 hydroxybutyrate c4h7o3 [cytosol] + retinoate [extracellular space] ⇌ 2 hydroxybutyrate c4h7o3 [extracellular space] + retinoate [cytosol] | several | - | Slc16a1 | -
2-oxoglutarate/2-hydroxybutyrate extracellular transport | 2 hydroxybutyrate c4h7o3 [cytosol] + 2-oxoglutarate [extracellular space] ⇌ 2-oxoglutarate [cytosol] + 2 hydroxybutyrate c4h7o3 [extracellular space] | several | - | Slc16a1 | -
3-hydroxybutyrate/2-hydroxybutyrate extracellular transport | 2 hydroxybutyrate c4h7o3 [cytosol] + (r)-3-hydroxybutanoate [extracellular space] ⇌ 2 hydroxybutyrate c4h7o3 [extracellular space] + (r)-3-hydroxybutanoate [cytosol] | several | - | Slc16a1 | -
Major Facilitator(MFS) TCDB:2.A.1.13.1 | (r)-3-hydroxybutanoate [cytosol] + pyruvate [extracellular space] ⇌ pyruvate [cytosol] + (r)-3-hydroxybutanoate [extracellular space] | several | - | Slc16a1 | -
2-oxoglutarate/3-hydroxybutyrate extracellular transport | 2-oxoglutarate [extracellular space] + (r)-3-hydroxybutanoate [cytosol] ⇌ 2-oxoglutarate [cytosol] + (r)-3-hydroxybutanoate [extracellular space] | several | - | Slc16a1 | -
Transport of Glutarate, Extracellular, Antiport | 2-oxoglutarate [extracellular space] + glutarate [cytosol] ⇌ 2-oxoglutarate [cytosol] + glutarate [extracellular space] | several | - | Slc22a8 | -
Transport of Homovanillate by Oat3 | homovanillate [cytosol] + 2-oxoglutarate [extracellular space] ⇌ 2-oxoglutarate [cytosol] + homovanillate [extracellular space] | several | - | Slc22a8 | -
Major Facilitator(MFS) TCDB:2.A.1.13.1 | 2-oxoglutarate [cytosol] + pyruvate [extracellular space] ⇌ pyruvate [cytosol] + 2-oxoglutarate [extracellular space] | several | - | Slc16a1 | -
Oxoglutarate active transport | sodium [extracellular space] + 2-oxoglutarate [extracellular space] → 2-oxoglutarate [cytosol] + sodium [cytosol] | several | - | Slc25a19 or Slc25a21 | -
2-oxoglutarate/Acetate extracellular transport | acetate [cytosol] + 2-oxoglutarate [extracellular space] ⇌ 2-oxoglutarate [cytosol] + acetate [extracellular space] | several | - | Slc16a1 | -
Major Facilitator(MFS) TCDB:2.A.1.13.1 | acetate [cytosol] + pyruvate [extracellular space] ⇌ pyruvate [cytosol] + acetate [extracellular space] | several | - | Slc16a1 | -
Acetate/formate extracellular transport | formate [cytosol] + acetate [extracellular space] ⇌ acetate [cytosol] + formate [extracellular space] | several | - | Slc16a1 | -
Acetate/Propionate extracellular transport | acetate [extracellular space] + propionate (n-c3:0) [cytosol] ⇌ acetate [cytosol] + propionate (n-c3:0) [extracellular space] | several | - | Slc16a1 | -
Acetate/Lactate extracellular transport | (s)-lactate [cytosol] + acetate [extracellular space] ⇌ acetate [cytosol] + (s)-lactate [extracellular space] | several | - | Slc16a1 | -
Acetate/Butyrate extracellular transport | acetate [extracellular space] + butyrate (n-c4:0) [cytosol] ⇌ acetate [cytosol] + butyrate (n-c4:0) [extracellular space] | several | - | Slc16a1 | -
Acetate/retinoate extracellular transport | acetate [extracellular space] + retinoate [cytosol] ⇌ acetate [cytosol] + retinoate [extracellular space] | several | - | Slc16a1 | -
Acetate/3-hydroxybutyrate extracellular transport | acetate [extracellular space] + (r)-3-hydroxybutanoate [cytosol] ⇌ acetate [cytosol] + (r)-3-hydroxybutanoate [extracellular space] | several | - | Slc16a1 | -
Formate/3-hydroxybutyrate extracellular transport | (r)-3-hydroxybutanoate [cytosol] + formate [extracellular space] ⇌ formate [cytosol] + (r)-3-hydroxybutanoate [extracellular space] | several | - | Slc16a1 | -
Major Facilitator(MFS) TCDB:2.A.1.13.1 | (r)-3-hydroxybutanoate [cytosol] + propionate (n-c3:0) [extracellular space] ⇌ (r)-3-hydroxybutanoate [extracellular space] + propionate (n-c3:0) [cytosol] | several | - | Slc16a1 | -
3-hydroxybutyrate/Acetoacetate extracellular transport | acetoacetate [extracellular space] + (r)-3-hydroxybutanoate [cytosol] ⇌ acetoacetate [cytosol] + (r)-3-hydroxybutanoate [extracellular space] | several | - | Slc16a1 | -
Acetoacetate/formate extracellular transport | acetoacetate [cytosol] + formate [extracellular space] ⇌ formate [cytosol] + acetoacetate [extracellular space] | several | - | Slc16a1 | -
Acetoacetate/Pyruvate extracellular transport | acetoacetate [cytosol] + propionate (n-c3:0) [extracellular space] ⇌ acetoacetate [extracellular space] + propionate (n-c3:0) [cytosol] | several | - | Slc16a1 | -
Acetoacetate/lactate extracellular transport | acetoacetate [cytosol] + (s)-lactate [extracellular space] ⇌ (s)-lactate [cytosol] + acetoacetate [extracellular space] | several | - | Slc16a1 | -
Acetoacetate/retinoate extracellular transport | acetoacetate [cytosol] + retinoate [extracellular space] ⇌ acetoacetate [extracellular space] + retinoate [cytosol] | several | - | Slc16a1 | -
2-oxoglutarate/Acetoacetate extracellular transport | acetoacetate [cytosol] + 2-oxoglutarate [extracellular space] ⇌ 2-oxoglutarate [cytosol] + acetoacetate [extracellular space] | several | - | Slc16a1 | -
Butyrate/Acetoacetate extracellular transport | acetoacetate [extracellular space] + butyrate (n-c4:0) [cytosol] ⇌ acetoacetate [cytosol] + butyrate (n-c4:0) [extracellular space] | several | - | Slc16a1 | -
Butyrate transport via proton symport, reversible | H+ [extracellular space] + butyrate (n-c4:0) [extracellular space] ⇌ H+ [cytosol] + butyrate (n-c4:0) [cytosol] | several | - | Slc16a1 | -
HMR_0155 | butyrate (n-c4:0) [extracellular space] ⇌ butyrate (n-c4:0) [cytosol] | several | - | Slc27a6 or Fabp3 or Slc27a1 or Cd36 or Slc27a3 or LOC100754451 or Fabp1 or Fabp7 or Fabp5 or Slc27a4 or Fabp6 or Fabp4 or Fabp12 or Fabp9 | -
Major Facilitator(MFS) TCDB:2.A.1.13.1 | butyrate (n-c4:0) [cytosol] + pyruvate [extracellular space] ⇌ pyruvate [cytosol] + butyrate (n-c4:0) [extracellular space] | several | - | Slc16a1 | -
2-oxoglutarate/Butyrate extracellular transport | 2-oxoglutarate [extracellular space] + butyrate (n-c4:0) [cytosol] ⇌ 2-oxoglutarate [cytosol] + butyrate (n-c4:0) [extracellular space] | several | - | Slc16a1 | -
2-oxoglutarate/Formate extracellular transport | formate [cytosol] + 2-oxoglutarate [extracellular space] ⇌ 2-oxoglutarate [cytosol] + formate [extracellular space] | several | - | Slc16a1 | -
2-oxoglutarate/Propionate extracellular transport | 2-oxoglutarate [extracellular space] + propionate (n-c3:0) [cytosol] ⇌ 2-oxoglutarate [cytosol] + propionate (n-c3:0) [extracellular space] | several | - | Slc16a1 | -
2-oxoglutarate/Lactate extracellular transport | (s)-lactate [cytosol] + 2-oxoglutarate [extracellular space] ⇌ 2-oxoglutarate [cytosol] + (s)-lactate [extracellular space] | several | - | Slc16a1 | -
2-oxoglutarate/retinoate extracellular transport | 2-oxoglutarate [extracellular space] + retinoate [cytosol] ⇌ 2-oxoglutarate [cytosol] + retinoate [extracellular space] | several | - | Slc16a1 | -
Major Facilitator(MFS) TCDB:2.A.1.13.1 | retinoate [cytosol] + pyruvate [extracellular space] ⇌ pyruvate [cytosol] + retinoate [extracellular space] | several | - | Slc16a1 | -
Major Facilitator (Mfs) Tcdb:2.A.1.13.1 | formate [cytosol] + pyruvate [extracellular space] ⇌ pyruvate [cytosol] + formate [extracellular space] | several | - | Slc16a1 | -
Formate/Propionate extracellular transport | formate [extracellular space] + propionate (n-c3:0) [cytosol] ⇌ formate [cytosol] + propionate (n-c3:0) [extracellular space] | several | - | Slc16a1 | -
Formate/Lactate extracellular transport | (s)-lactate [cytosol] + formate [extracellular space] ⇌ formate [cytosol] + (s)-lactate [extracellular space] | several | - | Slc16a1 | -
Formate/Butyrate extracellular transport | butyrate (n-c4:0) [cytosol] + formate [extracellular space] ⇌ formate [cytosol] + butyrate (n-c4:0) [extracellular space] | several | - | Slc16a1 | -
Major Facilitator(MFS) TCDB:2.A.1.13.1 | butyrate (n-c4:0) [cytosol] + propionate (n-c3:0) [extracellular space] ⇌ butyrate (n-c4:0) [extracellular space] + propionate (n-c3:0) [cytosol] | several | - | Slc16a1 | -
Butyrate/Acetoacetate extracellular transport | (s)-lactate [extracellular space] + butyrate (n-c4:0) [cytosol] ⇌ (s)-lactate [cytosol] + butyrate (n-c4:0) [extracellular space] | several | - | Slc16a1 | -
Butyrate/retinoate extracellular transport | butyrate (n-c4:0) [extracellular space] + retinoate [cytosol] ⇌ butyrate (n-c4:0) [cytosol] + retinoate [extracellular space] | several | - | Slc16a1 | -
Butyrate/3-hydroxybutyrate extracellular transport | (r)-3-hydroxybutanoate [cytosol] + butyrate (n-c4:0) [extracellular space] ⇌ (r)-3-hydroxybutanoate [extracellular space] + butyrate (n-c4:0) [cytosol] | several | - | Slc16a1 | -
3-hydroxybutyrate/lactate extracellular transport | (s)-lactate [extracellular space] + (r)-3-hydroxybutanoate [cytosol] ⇌ (s)-lactate [cytosol] + (r)-3-hydroxybutanoate [extracellular space] | several | - | Slc16a1 | -
3-hydroxybutyrate/retinoate extracellular transport | (r)-3-hydroxybutanoate [cytosol] + retinoate [extracellular space] ⇌ (r)-3-hydroxybutanoate [extracellular space] + retinoate [cytosol] | several | - | Slc16a1 | -
Formate/retinoate extracellular transport | formate [extracellular space] + retinoate [cytosol] ⇌ formate [cytosol] + retinoate [extracellular space] | several | - | Slc16a1 | -
Major Facilitator(MFS) TCDB:2.A.1.13.1 | retinoate [cytosol] + propionate (n-c3:0) [extracellular space] ⇌ propionate (n-c3:0) [cytosol] + retinoate [extracellular space] | several | - | Slc16a1 | -
Major Facilitator(MFS) TCDB:2.A.1.13.1 | propionate (n-c3:0) [cytosol] + pyruvate [extracellular space] ⇌ pyruvate [cytosol] + propionate (n-c3:0) [extracellular space] | several | - | Slc16a1 | -
Major Facilitator(MFS) TCDB:2.A.1.13.1 | (s)-lactate [cytosol] + propionate (n-c3:0) [extracellular space] ⇌ (s)-lactate [extracellular space] + propionate (n-c3:0) [cytosol] | several | - | Slc16a1 | -
L-lactate reversible transport via proton symport | H+ [extracellular space] + (s)-lactate [extracellular space] ⇌ H+ [cytosol] + (s)-lactate [cytosol] | several | - | Slc16a7 or Slc16a8 or Slc16a1 or Slc16a3 or Bsg | -
Major Facilitator(MFS) TCDB:2.A.1.13.1 | (s)-lactate [cytosol] + pyruvate [extracellular space] ⇌ pyruvate [cytosol] + (s)-lactate [extracellular space] | several | - | Slc16a1 | -
Lactate/retinoate extracellular transport | (s)-lactate [extracellular space] + retinoate [cytosol] ⇌ (s)-lactate [cytosol] + retinoate [extracellular space] | several | - | Slc16a1 | -
transport of ubiquinol into lymph | ubiquinol-10 [cytosol] ⇌ ubiquinol-10 [extracellular space] | several | - | - | -
Organic anion transporter 5 Utilized transport | prostaglandin a2 [extracellular space] ⇌ prostaglandin a2 [cytosol] | several | - | LOC100758921 | -
Organic anion transporter 5 Utilized transport | prostaglandin-b1 [extracellular space] ⇌ prostaglandin-b1 [cytosol] | several | - | LOC100758921 | -
Organic anion transporter 5 Utilized transport | prostaglandin-b2 [extracellular space] ⇌ prostaglandin-b2 [cytosol] | several | - | LOC100758921 | -
Organic anion transporter 5 Utilized transport | prostaglandin e3 [extracellular space] ⇌ prostaglandin e3 [cytosol] | several | - | LOC100758921 | -
ribose transport via diffusion | d-ribose [extracellular space] ⇌ d-ribose [cytosol] | several | - | - | -
Export Mediated by ATP Binding Cassette (ABC) Transporters | atp c10h12n5o13p3 [cytosol] + h2o [cytosol] + sphingosine 1-phosphate [cytosol] → H+ [cytosol] + phosphate [cytosol] + adp c10h12n5o10p2 [cytosol] + sphingosine 1-phosphate [extracellular space] | several | - | Abcc1 or Abca1 | -
sphingosine-1-phosphate transport | sphingosine 1-phosphate [cytosol] ⇌ sphingosine 1-phosphate [extracellular space] | several | - | Spns1 or Spns2 or Spns3 | -
SameRxns050 | hypothiocyanite [cytosol] ⇌ hypothiocyanite [extracellular space] | several | - | - | -
SameRxns069 | hypochlorous acid [cytosol] ⇌ hypochlorous acid [extracellular space] | several | - | - | -
SameRxns117 | alloxan [cytosol] ⇌ alloxan [extracellular space] | several | - | - | -
SameRxns139 | spermidine dialdehyde [cytosol] ⇌ spermidine dialdehyde [extracellular space] | several | - | - | -
taurine transport (sodium symport) (2:1) | taurine c2h7no3s [extracellular space] + 2 sodium [extracellular space] ⇌ 2 sodium [cytosol] + taurine c2h7no3s [cytosol] | several | - | Slc6a6 | -
taurocholate transport via sodium cotransport | 2 sodium [extracellular space] + taurocholic acid c26h45no7s [extracellular space] → 2 sodium [cytosol] + taurocholic acid c26h45no7s [cytosol] | several | - | Slc10a1 or Slc10a2 | -
Transport of 7Z, 10Z-Hexadecadienoic Acid into Extracellular Space | atp c10h12n5o13p3 [cytosol] + h2o [cytosol] + 7z,10z-hexadecadienoic acid [cytosol] → H+ [cytosol] + phosphate [cytosol] + adp c10h12n5o10p2 [cytosol] + 7z,10z-hexadecadienoic acid [extracellular space] | several | - | - | -
thymidine transport (1:2 Na/Thymd cotransport) | 2 sodium [extracellular space] + thymidine c10h14n2o5 [extracellular space] → 2 sodium [cytosol] + thymidine c10h14n2o5 [cytosol] | several | - | LOC100758335 | -
thymd transport | thymidine c10h14n2o5 [extracellular space] ⇌ thymidine c10h14n2o5 [cytosol] | several | - | Slc29a2 or LOC100754792 | -
thymine reversible transport via facilated diffusion | thymine c5h6n2o2 [extracellular space] ⇌ thymine c5h6n2o2 [cytosol] | several | - | Slc29a2 or LOC100754792 | -
xenobiotic transport | tolbutamide c [extracellular space] ⇌ tolbutamide c [cytosol] | several | - | Abcb1 | -
uracil transport via facilated diffusion | uracil [extracellular space] ⇌ uracil [cytosol] | several | - | Slc29a2 or LOC100754792 | -
Urea transport via facilitate diffusion | urea ch4n2o [extracellular space] ⇌ urea ch4n2o [cytosol] | several | - | LOC100773795 or LOC100774089 or Slc5a5 or Slc5a1 or Aqp8 or Aqp9 or Aqp10 or Aqp7 or Aqp3 or LOC113833667 | -
uridine facilated transport in cytosol | uridine [extracellular space] ⇌ uridine [cytosol] | several | - | Slc29a2 or LOC100754792 | -
uridine transport in via sodium symport (1:2) | 2 sodium [extracellular space] + uridine [extracellular space] → 2 sodium [cytosol] + uridine [cytosol] | several | - | LOC100758335 | -
Vitamin D3 uptake | calciol; (+)-vitamin d3 [extracellular space] → calciol; (+)-vitamin d3 [cytosol] | several | - | Got2 or Cd36 | -
xenobiotic transport | omega hydroxy dodecanoate (n-c12:0) [extracellular space] ⇌ omega hydroxy dodecanoate (n-c12:0) [cytosol] | several | - | - | -
xenobiotic transport | omega hydroxy tetradecanoate (n-c14:0) [extracellular space] ⇌ omega hydroxy tetradecanoate (n-c14:0) [cytosol] | several | - | - | -
Transport of 1-Gamma-Linolenoyl-Cholesterol, Cholesterol-Ester (18:3, Delta 6, 9, 12) | 1-gamma-linolenoyl-cholesterol, cholesterol-ester (18:3, delta 6, 9, 12) [extracellular space] ⇌ 1-gamma-linolenoyl-cholesterol, cholesterol-ester (18:3, delta 6, 9, 12) [cytosol] | several | - | - | -
Transport of 1-Timnodnoyl-Cholesterol, Cholesterol-Ester (20:5, Delta 5, 8, 11, 14, 17) | 1-timnodnoyl-cholesterol, cholesterol-ester (20:5, delta 5,8,11,14,17) [extracellular space] ⇌ 1-timnodnoyl-cholesterol, cholesterol-ester (20:5, delta 5,8,11,14,17) [cytosol] | several | - | - | -
Transport of Cholesteryl Docosahexanoate, Cholesterol-Ester (22:6, Delta 4, 7, 10, 13, 16, 19) | cholesteryl docosahexanoate, cholesterol-ester (22:6, delta 4,7,10,13,16,19) [extracellular space] ⇌ cholesteryl docosahexanoate, cholesterol-ester (22:6, delta 4,7,10,13,16,19) [cytosol] | several | - | - | -
cholesterol ester transporter | cholesterol ester [extracellular space] ⇌ cholesterol ester [cytosol] | several | - | - | -
ApoA1 vesicular transport | apoa1 [cytosol] ⇌ apoa1 [extracellular space] | several | - | - | -
Neurotransmitter:Sodium Symporter (NSS) TCDB:2.A.22.3.4 | creatine cytosol [cytosol] ⇌ creatine cytosol [extracellular space] | several | - | Slc6a8 | -
Concentrative Nucleoside Transporter (CNT) TCDB:2.A.41.2.4 | sodium [extracellular space] + deoxyguanosine [extracellular space] → sodium [cytosol] + deoxyguanosine [cytosol] | several | - | LOC100751684 or LOC100758335 | -

Subsystem: TRANSPORT, EXTRACELLULAR